Lactobacillus fermentum F-6 (Tjmoutinho/Lactobacillus): Reactions with no subsystem (part 1 of 2)
Organism: Limosilactobacillus fermentum
281 reactions and 212 genes.

1. N-Acyl-L-aspartate amidohydrolase, EC 3.5.1.15
   H2O + N-Acyl-L-aspartate <=> L-Aspartate + Carboxylic acid  (cytosol)
   Genes: 767453_._3_._peg_._1519

2. aminopeptidase, EC 3.4.13.18
   H2O + gly-asp-L <=> Glycine + L-Aspartate  (cytosol)
   Genes: 767453_._3_._peg_._1569 or 767453_._3_._peg_._1389

3. Gly-Phe aminopeptidase, EC 3.4.11.2
   H2O + Gly-Phe <=> Glycine + L-Phenylalanine  (cytosol)
   Genes: 767453_._3_._peg_._1569 or 767453_._3_._peg_._1389

4. aminopeptidase, EC 3.4.13.18
   H2O + L-alanylglycine <=> Glycine + L-Alanine  (cytosol)
   Genes: 767453_._3_._peg_._1569 or 767453_._3_._peg_._1389

5. Gly-Try aminopeptidase, EC 3.4.11.2
   H2O + Gly-Tyr <=> Glycine + L-Tyrosine  (cytosol)
   Genes: 767453_._3_._peg_._1569 or 767453_._3_._peg_._1389

6. aminopeptidase, EC 3.4.13.18
   H2O + Gly-Gln <=> Glycine + L-Glutamine  (cytosol)
   Genes: 767453_._3_._peg_._1569 or 767453_._3_._peg_._1389

7. Gly-Cys aminopeptidase, EC 3.4.11.2
   H2O + Gly-Cys <=> Glycine + L-Cysteine  (cytosol)
   Genes: 767453_._3_._peg_._1569 or 767453_._3_._peg_._1389

8. methionyl aminopeptidase
   H2O + gly-glu-L <=> L-Glutamate + Glycine  (cytosol)
   Genes: 767453_._3_._peg_._1569 or 767453_._3_._peg_._1389

9. 10-Formyltetrahydrofolate:L-glutamate ligase (ADP-forming), EC 6.3.2.12, 6.3.2.17
   ATP + L-Glutamate + 10-Formyltetrahydrofolate => ADP + Phosphate + H+ + 10-Formyl-THF-L-glutamate  (cytosol)
   Genes: (767453_._3_._peg_._1462 or 767453_._3_._peg_._516) and (767453_._3_._peg_._1462 or 767453_._3_._peg_._516)

10. methionyl aminopeptidase
   H2O + ala-L-glu-L <=> L-Glutamate + L-Alanine  (cytosol)
   Genes: 767453_._3_._peg_._1569 or 767453_._3_._peg_._1389

11. 4-Hydroxy-L-glutamate:2-oxoglutarate aminotransferase, EC 2.6.1.23
   2-Oxoglutarate + 4-Hydroxy-L-glutamate <=> L-Glutamate + 4-Hydroxy-2-oxoglutarate  (cytosol)
   Genes: 767453_._3_._peg_._1000 or 767453_._3_._peg_._1167 or 767453_._3_._peg_._1219 or 767453_._3_._peg_._325

12. ATP:L-glutamate 1-phosphotransferase, EC 2.7.2.13
   ATP + L-Glutamate + H+ <=> ADP + L-Glutamyl 1-phosphate  (cytosol)
   Genes: 767453_._3_._peg_._405

13. GramPositiveBiomass auto biomass
   41.2914 ATP + 0.00793966 NAD + 0.00793966 NADP + 0.00793966 CoA + 0.00793966 FAD + 0.00793966 Pyridoxal phosphate + 0.00793966 S-Adenosyl-L-methionine + 0.261005 L-Glutamate + 0.00793966 Heme + 0.00793966 Mn2+ + 0.409331 Glycine + 0.00793966 Zn2+ + 0.267561 L-Alanine + 0.0424026 GTP + 0.323695 L-Lysine + 0.148326 L-Aspartate + 0.00793966 GSH + 0.00793966 Sulfate + 0.193398 L-Arginine + 0.0261242 CTP + 0.261005 L-Glutamine + 0.216753 L-Serine + 0.00793966 TPP + 0.00793966 Cu2+ + 0.113498 L-Methionine + 0.0282247 UTP + 0.00793966 Ca2+ + 0.0544956 L-Tryptophan + 0.176189 L-Phenylalanine + 41.257 H+ + 0.11104 L-Tyrosine + 0.056954 L-Cysteine + 0.00793966 Tetrahydrofolate + 0.00793966 Cl- + 0.34746 L-Leucine + 0.0129796 dATP + 0.00793966 Putrescine + 0.0819482 L-Histidine + 0.161028 L-Proline + 0.148326 L-Asparagine + 0.00793966 Co2+ + 0.307716 L-Valine + 0.186842 L-Threonine + 0.00793966 Calomide + 0.00793966 10-Formyltetrahydrofolate + 0.00793966 K+ + 0.00793966 Riboflavin + 0.0138933 dGTP + 0.00793966 Mg + 0.00793966 Spermidine + 0.270429 L-Isoleucine + 0.00793966 5-Methyltetrahydrofolate + 0.0138933 dCTP + 0.0129796 TTP + 0.00793966 Siroheme + 0.00180606 Bactoprenyl diphosphate + 0.00793966 Fe2+ + 0.00793966 fe3 + 0.00180606 tcam + 0.00793966 ACP + 0.00793966 2-Demethylmenaquinone 8 + 0.00793966 Menaquinone 8 + 0.00858713 phosphatidylethanolamine dioctadecanoyl + 0.00858713 Phosphatidylglycerol dioctadecanoyl + 0.00793966 Ubiquinone-8 + 0.00180606 Peptidoglycan polymer (n subunits) + 0.00180606 glycerol teichoic acid (n=45), linked, unsubstituted + 0.00180606 glycerol teichoic acid (n=45), linked, D-ala substituted + 0.00180606 glycerol teichoic acid (n=45), linked, glucose substituted + 0.00858713 Diisoheptadecanoylphosphatidylethanolamine + 0.00858713 Dianteisoheptadecanoylphosphatidylethanolamine + 0.00858713 Diisoheptadecanoylphosphatidylglycerol + 0.00858713 Dianteisoheptadecanoylphosphatidylglycerol + 0.00180606 Stearoyllipoteichoic acid (n=24), linked, unsubstituted + 0.00180606 Isoheptadecanoyllipoteichoic acid (n=24), linked, unsubstituted + 0.00180606 Anteisoheptadecanoyllipoteichoic acid (n=24), linked, unsubstituted + 0.00180606 Stearoyllipoteichoic acid (n=24), linked, glucose substituted + 0.00180606 Isoheptadecanoyllipoteichoic acid (n=24), linked, glucose substituted + 0.00180606 Anteisoheptadecanoyllipoteichoic acid (n=24), linked, glucose substituted + 0.00180606 Stearoyllipoteichoic acid (n=24), linked, N-acetyl-D-glucosamine + 0.00180606 Isoheptadecanoyllipoteichoic acid (n=24), linked, N-acetyl-D-glucosamine + 0.00180606 Anteisoheptadecanoyllipoteichoic acid (n=24), linked, N-acetyl-D-glucosamine + 0.00180606 Stearoyllipoteichoic acid (n=24), linked, D-alanine substituted + 0.00180606 Isoheptadecanoyllipoteichoic acid (n=24), linked, D-alanine substituted + 0.00180606 Anteisoheptadecanoyllipoteichoic acid (n=24), linked, D-alanine substituted + 0.00858713 Stearoylcardiolipin (B. subtilis) + 0.00858713 Isoheptadecanoylcardiolipin (B. subtilis) + 0.00858713 Anteisoheptadecanoylcardiolipin (B. subtilis) + Protein biosynthesis + DNA replication + RNA transcription => 45.354 H2O + 41.257 ADP + 41.2491 Phosphate + 0.184892 PPi + 0.00793966 Dimethylbenzimidazole + 0.00793966 Cobinamide + Biomass + 0.00793966 apo-ACP + 0.00722423 Peptidoglycan polymer (n-1 subunits)  (cytosol)

14. Peptidoglycan subunit synthesis
   Undecaprenyl-diphospho-N-acetylmuramoyl--N-acetylglucosamine-L-ala-D-glu-meso-2-6-diaminopimeloyl-D-ala-D-ala + Peptidoglycan polymer (n-1 subunits) <=> Bactoprenyl diphosphate + Peptidoglycan polymer (n subunits)  (cytosol)
   Genes: 767453_._3_._peg_._1304 or 767453_._3_._peg_._1456

15. Teichoic acid (unsubstituted) export, EC 3.6.3.40
   Prenol-45n teichoic acid + Peptidoglycan polymer (n-1 subunits) => H+ + Undecaprenylphosphate + glycerol teichoic acid (n=45), linked, unsubstituted  (cytosol)

16. Teichoic acid (D-alanine substituted) export, EC 3.6.3.40
   Prenol-45n teichoic acid-alanine substituted + Peptidoglycan polymer (n-1 subunits) => H+ + Undecaprenylphosphate + glycerol teichoic acid (n=45), linked, D-ala substituted  (cytosol)

17. Teichoic acid (glucose substituted) export, EC 3.6.3.40
   Prenol-45n teichoic acid-glucose substituted + Peptidoglycan polymer (n-1 subunits) => H+ + Undecaprenylphosphate + glycerol teichoic acid (n=45), linked, glucose substituted  (cytosol)

18. methionyl aminopeptidase
   H2O + ala-L-Thr-L <=> L-Alanine + L-Threonine  (cytosol)
   Genes: 767453_._3_._peg_._1569 or 767453_._3_._peg_._1389

19. aminopeptidase, EC 3.4.13.18
   H2O + Ala-Gln <=> L-Alanine + L-Glutamine  (cytosol)
   Genes: 767453_._3_._peg_._1569 or 767453_._3_._peg_._1389

20. aminopeptidase, EC 3.4.13.18
   H2O + ala-L-asp-L <=> L-Alanine + L-Aspartate  (cytosol)
   Genes: 767453_._3_._peg_._1569 or 767453_._3_._peg_._1389

21. aminopeptidase, EC 3.4.13.18
   H2O + Ala-His <=> L-Alanine + L-Histidine  (cytosol)
   Genes: 767453_._3_._peg_._1569 or 767453_._3_._peg_._1389

22. methionyl aminopeptidase
   H2O + H+ + met-L-ala-L <=> L-Alanine + L-Methionine  (cytosol)
   Genes: 767453_._3_._peg_._1569 or 767453_._3_._peg_._1389

23. aminopeptidase, EC 3.4.13.18
   H2O + Gly-Met <=> Glycine + L-Methionine  (cytosol)
   Genes: 767453_._3_._peg_._1569 or 767453_._3_._peg_._1389

24. Gly-Leu aminopeptidase, EC 3.4.11.2
   H2O + Gly-Leu <=> Glycine + L-Leucine  (cytosol)
   Genes: 767453_._3_._peg_._1569 or 767453_._3_._peg_._1389

25. Glycodeoxycholate amidohydrolase, EC 3.5.1.24
   H2O + Glycodeoxycholate <=> Glycine + Deoxycholate  (cytosol)
   Genes: 767453_._3_._peg_._1633 or 767453_._3_._peg_._880

26. methionyl aminopeptidase
   H2O + gly-asn-L <=> Glycine + L-Asparagine  (cytosol)
   Genes: 767453_._3_._peg_._1569 or 767453_._3_._peg_._1389

27. Taurodeoxycholate amidohydrolase, EC 3.5.1.24
   H2O + Taurodeoxycholate <=> Taurine + Deoxycholate  (cytosol)
   Genes: 767453_._3_._peg_._1633 or 767453_._3_._peg_._880

28. L-Histidinol:NAD+ oxidoreductase, EC 1.1.1.23
   H2O + 2 NAD + L-Histidinol <=> 2 NADH + 3 H+ + L-Histidine  (cytosol)
   Genes: 767453_._3_._peg_._790

29. thiazole phosphate synthesis
   ATP + L-Tyrosine + L-Cysteine + 1-deoxy-D-xylulose5-phosphate => H2O + CO2 + PPi + AMP + L-Alanine + 2 H+ + 4-Methyl-5--2-phosphoethyl-thiazole + 4-Hydroxy-benzylalcohol  (cytosol)
   Genes: 767453_._3_._peg_._831

30. O-Succinyl-L-homoserine succinate-lyase (adding cysteine), EC 2.5.1.48
   Succinate + H+ + Cystathionine <=> L-Cysteine + O-Succinyl-L-homoserine  (cytosol)
   Genes: 767453_._3_._peg_._864

31. O-Acylcarnitine acylhydrolase, EC 3.1.1.28
   H2O + O-Acylcarnitine <=> Carboxylic acid + H+ + Carnitine  (cytosol)
   Genes: 767453_._3_._peg_._1765 or 767453_._3_._peg_._584

32. Acyl-CoA hydrolase, EC 3.1.2.18, 3.1.2.19, 3.1.2.20
   H2O + Acyl-CoA <=> CoA + Carboxylic acid + 2 H+  (cytosol)
   Genes: 767453_._3_._peg_._1498

33. rxn07056, EC 3.5.1.1, 3.5.1.12, 3.5.1.19
   H2O + Amide <=> NH3 + Carboxylic acid  (cytosol)
   Genes: 767453_._3_._peg_._1015

34. palmitoyl-lipoteichoic acid synthesis (n=24), linked, glucose substituted, EC 2.4.1.52
   24 UDP-glucose + Palmitoyllipoteichoic acid (n=24), linked, unsubstituted <=> 24 UDP + Palmitoyllipoteichoic acid (n=24), linked, glucose substituted  (cytosol)
   Genes: 767453_._3_._peg_._52 or 767453_._3_._peg_._53

35. [Acyl-carrier-protein] acetyltransferase
   CoA + Myristoyl-ACP <=> Myristoyl-CoA + ACP  (cytosol)
   Genes: 767453_._3_._peg_._334

36. stearyl-ACP:[acyl-carrier-protein] transferase, EC 2.3.1.3
   CoA + H+ + Octodecanoyl-ACP <=> strcoa + ACP  (cytosol)
   Genes: 767453_._3_._peg_._334

37. 13-methyl-tetra-decanoyl-ACP:[acyl-carrier-protein] transferase, EC 2.3.1.0
   CoA + 2 H+ + 13-methyl-tetra-decanoyl-ACP <=> fa3coa + ACP  (cytosol)
   Genes: 767453_._3_._peg_._334

38. 2-methylbutanoyl-CoA:[acyl-carrier-protein] transferase, EC 2.3.1.0
   2-Methylbutyryl-CoA + ACP <=> CoA + H+ + 2-methylbutyryl-ACP  (cytosol)
   Genes: 767453_._3_._peg_._334

39. 4-methyl-3-oxo-hexanoyl-ACP:malonyl-[acyl-carrier-protein] C-acyltransferase (decarboxylating), EC 2.3.1.0
   Malonyl-acyl-carrierprotein- + 2-methylbutyryl-ACP => CO2 + ACP + 4-methyl-3-oxo-hexanoyl-ACP  (cytosol)
   Genes: 767453_._3_._peg_._332 and 767453_._3_._peg_._336

40. 2-methylpropionyl-CoA:[acyl-carrier-protein] transferase, EC 2.3.1.0
   Isobutyryl-CoA + ACP <=> CoA + H+ + isobutyryl-ACP  (cytosol)
   Genes: 767453_._3_._peg_._334

41. 2-methylpropionyl-ACP:malonyl-[acyl-carrier-protein] C-acyltransferase (decarboxylating), EC 2.3.1.0
   Malonyl-acyl-carrierprotein- + isobutyryl-ACP => CO2 + ACP + 4-methyl-3-oxo-pentanoyl-ACP  (cytosol)
   Genes: 767453_._3_._peg_._332 and 767453_._3_._peg_._336

42. 14-methyl-hexa-decanoyl-ACP:[acyl-carrier-protein] transferase, EC 2.3.1.0
   CoA + 2 H+ + 14-methyl-hexa-decanoyl-ACP <=> fa12coa + ACP  (cytosol)
   Genes: 767453_._3_._peg_._334

43. anteisoheptadecanoyl-glycerol-3-phosphate O-acyltransferase, EC 2.3.1.15
   Glycerol-3-phosphate + fa12coa => CoA + 1-anteisoheptadecanoyl-sn-glycerol 3-phosphate  (cytosol)

44. anteisoheptadecanoyl-1-acylglycerol-3-phosphate O-acyltransferase, EC 2.3.1.51
   fa12coa + 1-anteisoheptadecanoyl-sn-glycerol 3-phosphate => CoA + H+ + 1,2-dianteisoheptadecanoyl-sn-glycerol 3-phosphate  (cytosol)

45. anteisoheptadecanoyl-Diacylglycerol kinase, EC 2.7.1.107
   ATP + 1,2-Dianteisoheptadecanoyl-sn-glycerol <=> ADP + 1,2-dianteisoheptadecanoyl-sn-glycerol 3-phosphate  (cytosol)
   Genes: 767453_._3_._peg_._889

46. anteisoheptadecanoyl-phosphatidate cytidylyltransferase, EC 2.7.7.41
   CTP + 1,2-dianteisoheptadecanoyl-sn-glycerol 3-phosphate <=> PPi + H+ + CDP-1,2-dianteisoheptadecanoylglycerol  (cytosol)
   Genes: 767453_._3_._peg_._737

47. anteisoheptadecanoyl-CDPdiacylglycerol:sn-glycerol-3-phosphate 3-phosphatidyltransferase, EC 2.7.8.5
   Glycerol-3-phosphate + CDP-1,2-dianteisoheptadecanoylglycerol <=> CMP + Dianteisoheptadecanoylphosphatidylglycerophosphate  (cytosol)
   Genes: 767453_._3_._peg_._527

48. anteisoheptadecanoyl-Phosphatidylglycerophosphate phosphohydrolase, EC 3.1.3.27
   H2O + Dianteisoheptadecanoylphosphatidylglycerophosphate => Phosphate + H+ + Dianteisoheptadecanoylphosphatidylglycerol  (cytosol)

49. anteisoheptadecanoyl-cardiolipin synthase
   2 Dianteisoheptadecanoylphosphatidylglycerol => Glycerol + Anteisoheptadecanoylcardiolipin (B. subtilis)  (cytosol)

50. Glycerophosphodiester phosphodiesterase (Glycerophosphoglycerol), EC 3.1.4.46
   H2O + Glycerophosphoglycerol <=> H+ + Glycerol-3-phosphate + Glycerol  (cytosol)
   Genes: 767453_._3_._peg_._1130 or 767453_._3_._peg_._39

51. isopentadecanoyl-CDPdiacylglycerol:sn-glycerol-3-phosphate 3-phosphatidyltransferase, EC 2.7.8.5
   Glycerol-3-phosphate + CDP-1,2-diisopentadecanoylglycerol <=> CMP + Diisopentadecanoylphosphatidylglycerophosphate  (cytosol)
   Genes: 767453_._3_._peg_._527

52. anteisopentadecanoyl-CDPdiacylglycerol:sn-glycerol-3-phosphate 3-phosphatidyltransferase, EC 2.7.8.5
   Glycerol-3-phosphate + CDP-1,2-dianteisopentadecanoylglycerol <=> CMP + Dianteisopentadecanoylphosphatidylglycerophosphate  (cytosol)
   Genes: 767453_._3_._peg_._527

53. Phosphatidylglycerol synthase (n-C16:0), EC 2.7.8.5
   Glycerol-3-phosphate + CDP-1,2-dihexadecanoylglycerol <=> CMP + Phosphatidylglycerophosphate dihexadecanoyl  (cytosol)
   Genes: 767453_._3_._peg_._527

54. Phosphatidylglycerol synthase (n-C18:1), EC 2.7.8.5
   Glycerol-3-phosphate + CDP-1,2-dioctadec-11-enoylglycerol <=> CMP + Phosphatidylglycerophosphate dioctadec-11-enoyl  (cytosol)
   Genes: 767453_._3_._peg_._527

55. isohexadecanoyl-CDPdiacylglycerol:sn-glycerol-3-phosphate 3-phosphatidyltransferase, EC 2.7.8.5
   Glycerol-3-phosphate + CDP-1,2-diisohexadecanoylglycerol <=> CMP + Diisohexadecanoylphosphatidylglycerophosphate  (cytosol)
   Genes: 767453_._3_._peg_._527

56. Phosphatidylglycerol synthase (n-C18:0), EC 2.7.8.5
   Glycerol-3-phosphate + CDP-1,2-dioctadecanoylglycerol <=> CMP + Phosphatidylglycerophosphate dioctadecanoyl  (cytosol)
   Genes: 767453_._3_._peg_._527

57. Phosphatidylglycerol synthase (n-C14:1), EC 2.7.8.5
   Glycerol-3-phosphate + CDP-1,2-ditetradec-7-enoylglycerol <=> CMP + Phosphatidylglycerophosphate ditetradec-7-enoyl  (cytosol)
   Genes: 767453_._3_._peg_._527

58. Phosphatidylglycerol synthase (n-C14:0), EC 2.7.8.5
   Glycerol-3-phosphate + CDP-1,2-ditetradecanoylglycerol <=> CMP + Phosphatidylglycerophosphate ditetradecanoyl  (cytosol)
   Genes: 767453_._3_._peg_._527

59. isoheptadecanoyl-CDPdiacylglycerol:sn-glycerol-3-phosphate 3-phosphatidyltransferase, EC 2.7.8.5
   Glycerol-3-phosphate + CDP-1,2-diisoheptadecanoylglycerol <=> CMP + Diisoheptadecanoylphosphatidylglycerophosphate  (cytosol)
   Genes: 767453_._3_._peg_._527

60. isoheptadecanoyl-Phosphatidylglycerophosphate phosphohydrolase, EC 3.1.3.27
   H2O + Diisoheptadecanoylphosphatidylglycerophosphate => Phosphate + H+ + Diisoheptadecanoylphosphatidylglycerol  (cytosol)

61. isoheptadecanoyl-cardiolipin synthase
   2 Diisoheptadecanoylphosphatidylglycerol => Glycerol + Isoheptadecanoylcardiolipin (B. subtilis)  (cytosol)

62. isotetradecanoyl-CDPdiacylglycerol:sn-glycerol-3-phosphate 3-phosphatidyltransferase, EC 2.7.8.5
   Glycerol-3-phosphate + CDP-1,2-diisotetradecanoylglycerol <=> CMP + Diisotetradecanoylphosphatidylglycerophosphate  (cytosol)
   Genes: 767453_._3_._peg_._527

63. Phosphatidylglycerol synthase (n-C12:0), EC 2.7.8.5
   Glycerol-3-phosphate + CDP-1,2-didodecanoylglycerol <=> CMP + Phosphatidylglycerophosphate didodecanoyl  (cytosol)
   Genes: 767453_._3_._peg_._527

64. Phosphatidylglycerol synthase (n-C16:1), EC 2.7.8.5
   Glycerol-3-phosphate + CDP-1,2-dihexadec-9-enoylglycerol <=> CMP + Phosphatidylglycerophosphate dihexadec-9-enoyl  (cytosol)
   Genes: 767453_._3_._peg_._527

65. Lysophospholipase L2 (2-acylglycerophosphotidate, n-C18:0), EC 3.1.1.5
   2 H+ + Glycerol-3-phosphate + ocdca => H2O + 2-octadecanoyl-sn-glycerol 3-phosphate  (cytosol)

66. Phospholipase A1 (phosphatidate, n-C18:0) (periplasm), EC 3.1.1.32
   H+ + ocdca + 2-octadecanoyl-sn-glycerol 3-phosphate => H2O + 1,2-dioctadecanoyl-sn-glycerol 3-phosphate  (cytosol)

67. CDP-diacylglycerol synthetase (n-C18:0), EC 2.7.7.41
   CTP + 1,2-dioctadecanoyl-sn-glycerol 3-phosphate <=> PPi + H+ + CDP-1,2-dioctadecanoylglycerol  (cytosol)
   Genes: 767453_._3_._peg_._737

68. diacylglycerol kinase (n-C18:0), EC 2.7.1.107
   ATP + 1,2-Diacyl-sn-glycerol dioctadecanoyl <=> ADP + 1,2-dioctadecanoyl-sn-glycerol 3-phosphate  (cytosol)
   Genes: 767453_._3_._peg_._889

69. isoheptadecanoyl-glycerol-3-phosphate O-acyltransferase, EC 2.3.1.15
   Glycerol-3-phosphate + fa11coa => CoA + 1-isoheptadecanoyl-sn-glycerol 3-phosphate  (cytosol)

70. isoheptadecanoyl-1-acylglycerol-3-phosphate O-acyltransferase, EC 2.3.1.51
   fa11coa + 1-isoheptadecanoyl-sn-glycerol 3-phosphate => CoA + H+ + 1,2-diisoheptadecanoyl-sn-glycerol 3-phosphate  (cytosol)

71. isoheptadecanoyl-Diacylglycerol kinase, EC 2.7.1.107
   ATP + 1,2-Diisoheptadecanoyl-sn-glycerol <=> ADP + 1,2-diisoheptadecanoyl-sn-glycerol 3-phosphate  (cytosol)
   Genes: 767453_._3_._peg_._889

72. isoheptadecanoyl-phosphatidate cytidylyltransferase, EC 2.7.7.41
   CTP + 1,2-diisoheptadecanoyl-sn-glycerol 3-phosphate <=> PPi + H+ + CDP-1,2-diisoheptadecanoylglycerol  (cytosol)
   Genes: 767453_._3_._peg_._737

73. isoheptadecanoyl-CDPdiacylglycerol-serine O-phosphatidyltransferase, EC 2.7.8.8
   L-Serine + CDP-1,2-diisoheptadecanoylglycerol => CMP + 2 H+ + Diisoheptadecanoylphosphatidylserine  (cytosol)

74. isoheptadecanoyl-phosphatidylserine decarboxylase, EC 4.1.1.65
   2 H+ + Diisoheptadecanoylphosphatidylserine => CO2 + Diisoheptadecanoylphosphatidylethanolamine  (cytosol)

75. anteisoheptadecanoyl-CDPdiacylglycerol-serine O-phosphatidyltransferase, EC 2.7.8.8
   L-Serine + CDP-1,2-dianteisoheptadecanoylglycerol => CMP + 2 H+ + Dianteisoheptadecanoylphosphatidylserine  (cytosol)

76. anteisoheptadecanoyl-phosphatidylserine decarboxylase, EC 4.1.1.65
   2 H+ + Dianteisoheptadecanoylphosphatidylserine => CO2 + Dianteisoheptadecanoylphosphatidylethanolamine  (cytosol)

77. 12-methyl-tetra-decanoyl-ACP:[acyl-carrier-protein] transferase, EC 2.3.1.0
   CoA + 2 H+ + 12-methyl-tetra-decanoyl-ACP <=> fa4coa + ACP  (cytosol)
   Genes: 767453_._3_._peg_._334

78. 12-methyl-tridecanoyl-ACP:[acyl-carrier-protein] transferase, EC 2.3.1.0
   CoA + 2 H+ + 12-methyl-tridecanoyl-ACP <=> fa1coa + ACP  (cytosol)
   Genes: 767453_._3_._peg_._334

79. 15-methyl-hexa-decanoyl-ACP:[acyl-carrier-protein] transferase, EC 2.3.1.0
   CoA + 2 H+ + 15-methyl-hexa-decanoyl-ACP <=> fa11coa + ACP  (cytosol)
   Genes: 767453_._3_._peg_._334

80. 14-methyl-pentadecanoyl-ACP:[acyl-carrier-protein] transferase, EC 2.3.1.0
   CoA + 2 H+ + 14-methyl-pentadecanoyl-ACP <=> fa6coa + ACP  (cytosol)
   Genes: 767453_._3_._peg_._334

81. 3-methylbutanoyl-CoA:[acyl-carrier-protein] transferase, EC 2.3.1.0
   Isovaleryl-CoA + ACP <=> CoA + H+ + isovaleryl-ACP  (cytosol)
   Genes: 767453_._3_._peg_._334

82. 3-methylbutanoyl-ACP:malonyl-[acyl-carrier-protein] C-acyltransferase (decarboxylating), EC 2.3.1.0
   Malonyl-acyl-carrierprotein- + isovaleryl-ACP => CO2 + ACP + 5-methyl-3-oxo-hexanoyl-ACP  (cytosol)
   Genes: 767453_._3_._peg_._332 and 767453_._3_._peg_._336

83. 5-methyl-3-oxo-hexanoyl-ACP:NADP+ oxidoreductase, EC 1.1.1.0
   NADPH + H+ + 5-methyl-3-oxo-hexanoyl-ACP => NADP + 5-methyl-3-hydroxy-hexanoyl-ACP  (cytosol)

84. 5-methyl-3-hydroxy-hexanoyl-ACP hydro-lyase, EC 4.2.1.0
   5-methyl-3-hydroxy-hexanoyl-ACP => H2O + 5-methyl-trans-hex-2-enoyl-ACP  (cytosol)

85. 5-methyl-trans-hex-2-enoyl-ACP:NAD+ oxidoreductase (A-specific), EC 1.3.1.0
   NADH + H+ + 5-methyl-trans-hex-2-enoyl-ACP => NAD + 5-methyl-hexanoyl-ACP  (cytosol)
   Genes: 767453_._3_._peg_._342

86. 5-methyl-hexanoyl-ACP:malonyl-[acyl-carrier-protein] C-acyltransferase (decarboxylating), EC 2.3.1.0
   Malonyl-acyl-carrierprotein- + 5-methyl-hexanoyl-ACP => CO2 + ACP + 7-methyl-3-oxo-octanoyl-ACP  (cytosol)
   Genes: 767453_._3_._peg_._332 and 767453_._3_._peg_._336

87. 7-methyl-3-oxo-octanoyl-ACP:NADP+ oxidoreductase, EC 1.1.1.0
   NADPH + H+ + 7-methyl-3-oxo-octanoyl-ACP => NADP + 7-methyl-3-hydroxy-octanoyl-ACP  (cytosol)

88. 7-methyl-3-hydroxy-octanoyl-ACP hydro-lyase, EC 4.2.1.0
   7-methyl-3-hydroxy-octanoyl-ACP => H2O + 7-methyl-trans-oct-2-enoyl-ACP  (cytosol)

89. 7-methyl-trans-oct-2-enoyl-ACP:NAD+ oxidoreductase (A-specific), EC 1.3.1.0
   NADH + H+ + 7-methyl-trans-oct-2-enoyl-ACP => NAD + 7-methyl-octanoyl-ACP  (cytosol)
   Genes: 767453_._3_._peg_._342

90. 7-methyl-octanoyl-ACP:malonyl-[acyl-carrier-protein] C-acyltransferase (decarboxylating), EC 2.3.1.0
   Malonyl-acyl-carrierprotein- + 7-methyl-octanoyl-ACP => CO2 + ACP + 9-methyl-3-oxo-decanoyl-ACP  (cytosol)
   Genes: 767453_._3_._peg_._332 and 767453_._3_._peg_._336

91. 9-methyl-3-oxo-decanoyl-ACP:NADP+ oxidoreductase, EC 1.1.1.0
   NADPH + H+ + 9-methyl-3-oxo-decanoyl-ACP => NADP + 9-methyl-3-hydroxy-decanoyl-ACP  (cytosol)

92. 9-methyl-3-hydroxy-decanoyl-ACP hydro-lyase, EC 4.2.1.0
   9-methyl-3-hydroxy-decanoyl-ACP => H2O + 9-methyl-trans-dec-2-enoyl-ACP  (cytosol)

93. 9-methyl-trans-dec-2-enoyl-ACP:NAD+ oxidoreductase (A-specific), EC 1.3.1.0
   NADH + H+ + 9-methyl-trans-dec-2-enoyl-ACP => NAD + 9-methyl-decanoyl-ACP  (cytosol)
   Genes: 767453_._3_._peg_._342

94. 9-methyl-decanoyl-ACP:malonyl-[acyl-carrier-protein] C-acyltransferase (decarboxylating), EC 2.3.1.0
   Malonyl-acyl-carrierprotein- + 9-methyl-decanoyl-ACP => CO2 + ACP + 11-methyl-3-oxo-dodecanoyl-ACP  (cytosol)
   Genes: 767453_._3_._peg_._332 and 767453_._3_._peg_._336

95. 11-methyl-3-oxo-dodecanoyl-ACP:NADP+ oxidoreductase, EC 1.1.1.0
   NADPH + H+ + 11-methyl-3-oxo-dodecanoyl-ACP => NADP + 11-methyl-3-hydroxy-dodecanoyl-ACP  (cytosol)

96. 11-methyl-3-hydroxy-dodecanoyl-ACP hydro-lyase, EC 4.2.1.0
   11-methyl-3-hydroxy-dodecanoyl-ACP => H2O + 11-methyl-trans-dodec-2-enoyl-ACP  (cytosol)

97. 11-methyl-trans-dodec-2-enoyl-ACP:NAD+ oxidoreductase (A-specific), EC 1.3.1.0
   NADH + H+ + 11-methyl-trans-dodec-2-enoyl-ACP => NAD + 11-methyl-dodecanoyl-ACP  (cytosol)
   Genes: 767453_._3_._peg_._342

98. 11-methyl-dodecanoyl-ACP:malonyl-[acyl-carrier-protein] C-acyltransferase (decarboxylating), EC 2.3.1.0
   Malonyl-acyl-carrierprotein- + 11-methyl-dodecanoyl-ACP => CO2 + ACP + 13-methyl-3-oxo-tetra-decanoyl-ACP  (cytosol)
   Genes: 767453_._3_._peg_._332 and 767453_._3_._peg_._336

99. 13-methyl-3-oxo-tetra-decanoyl-ACP:NADP+ oxidoreductase, EC 1.1.1.0
   NADPH + H+ + 13-methyl-3-oxo-tetra-decanoyl-ACP => NADP + 13-methyl-3-hydroxy-tetra-decanoyl-ACP  (cytosol)

100. 13-methyl-3-hydroxy-tetra-decanoyl-ACP hydro-lyase, EC 4.2.1.0
   13-methyl-3-hydroxy-tetra-decanoyl-ACP => H2O + 13-methyl-trans-tetra-dec-2-enoyl-ACP  (cytosol)

101. 13-methyl-trans-tetra-dec-2-enoyl-ACP:NAD+ oxidoreductase (A-specific), EC 1.3.1.0
   NADH + H+ + 13-methyl-trans-tetra-dec-2-enoyl-ACP => NAD + 13-methyl-tetra-decanoyl-ACP  (cytosol)
   Genes: 767453_._3_._peg_._342

102. 13-methyl-tetra-decanoyl-ACP:malonyl-[acyl-carrier-protein] C-acyltransferase (decarboxylating), EC 2.3.1.0
   Malonyl-acyl-carrierprotein- + 13-methyl-tetra-decanoyl-ACP => CO2 + ACP + 15-methyl-3-oxo-hexa-decanoyl-ACP  (cytosol)
   Genes: 767453_._3_._peg_._332 and 767453_._3_._peg_._336

103. 15-methyl-3-oxo-hexa-decanoyl-ACP:NADP+ oxidoreductase, EC 1.1.1.0
   NADPH + H+ + 15-methyl-3-oxo-hexa-decanoyl-ACP => NADP + 15-methyl-3-hydroxy-hexa-decanoyl-ACP  (cytosol)

104. 15-methyl-3-hydroxy-hexa-decanoyl-ACP hydro-lyase, EC 4.2.1.0
   15-methyl-3-hydroxy-hexa-decanoyl-ACP => H2O + 15-methyl-trans-hexa-dec-2-enoyl-ACP  (cytosol)

105. 15-methyl-trans-hexa-dec-2-enoyl-ACP:NAD+ oxidoreductase (A-specific), EC 1.3.1.0
   NADH + H+ + 15-methyl-trans-hexa-dec-2-enoyl-ACP => NAD + 15-methyl-hexa-decanoyl-ACP  (cytosol)
   Genes: 767453_._3_._peg_._342

106. 4-methyl-3-oxo-hexanoyl-ACP:NADP+ oxidoreductase, EC 1.1.1.0
   NADPH + H+ + 4-methyl-3-oxo-hexanoyl-ACP => NADP + 4-methyl-3-hydroxy-hexanoyl-ACP  (cytosol)

107. 4-methyl-3-hydroxy-hexanoyl-ACP hydro-lyase, EC 4.2.1.0
   4-methyl-3-hydroxy-hexanoyl-ACP => H2O + 4-methyl-trans-hex-2-enoyl-ACP  (cytosol)

108. 4-methyl-trans-hex-2-enoyl-ACP:NAD+ oxidoreductase (A-specific), EC 1.3.1.0
   NADH + H+ + 4-methyl-trans-hex-2-enoyl-ACP => NAD + 4-methyl-hexanoyl-ACP  (cytosol)
   Genes: 767453_._3_._peg_._342

109. 4-methyl-hexanoyl-ACP:malonyl-[acyl-carrier-protein] C-acyltransferase (decarboxylating), EC 2.3.1.0
   Malonyl-acyl-carrierprotein- + 4-methyl-hexanoyl-ACP => CO2 + ACP + 6-methyl-3-oxo-octanoyl-ACP  (cytosol)
   Genes: 767453_._3_._peg_._332 and 767453_._3_._peg_._336

110. 6-methyl-3-oxo-octanoyl-ACP:NADP+ oxidoreductase, EC 1.1.1.0
   NADPH + H+ + 6-methyl-3-oxo-octanoyl-ACP => NADP + 6-methyl-3-hydroxy-octanoyl-ACP  (cytosol)

111. 6-methyl-3-hydroxy-octanoyl-ACP hydro-lyase, EC 4.2.1.0
   6-methyl-3-hydroxy-octanoyl-ACP => H2O + 6-methyl-trans-oct-2-enoyl-ACP  (cytosol)

112. 6-methyl-trans-oct-2-enoyl-ACP:NAD+ oxidoreductase (A-specific), EC 1.3.1.0
   NADH + H+ + 6-methyl-trans-oct-2-enoyl-ACP => NAD + 6-methyl-octanoyl-ACP  (cytosol)
   Genes: 767453_._3_._peg_._342

113. 6-methyl-octanoyl-ACP:malonyl-[acyl-carrier-protein] C-acyltransferase (decarboxylating), EC 2.3.1.0
   Malonyl-acyl-carrierprotein- + 6-methyl-octanoyl-ACP => CO2 + ACP + 8-methyl-3-oxo-decanoyl-ACP  (cytosol)
   Genes: 767453_._3_._peg_._332 and 767453_._3_._peg_._336

114. 8-methyl-3-oxo-decanoyl-ACP:NADP+ oxidoreductase, EC 1.1.1.0
   NADPH + H+ + 8-methyl-3-oxo-decanoyl-ACP => NADP + 8-methyl-3-hydroxy-decanoyl-ACP  (cytosol)

115. 8-methyl-3-hydroxy-decanoyl-ACP hydro-lyase, EC 4.2.1.0
   8-methyl-3-hydroxy-decanoyl-ACP => H2O + 8-methyl-trans-dec-2-enoyl-ACP  (cytosol)

116. 8-methyl-trans-dec-2-enoyl-ACP:NAD+ oxidoreductase (A-specific), EC 1.3.1.0
   NADH + H+ + 8-methyl-trans-dec-2-enoyl-ACP => NAD + 8-methyl-decanoyl-ACP  (cytosol)
   Genes: 767453_._3_._peg_._342

117. 8-methyl-decanoyl-ACP:malonyl-[acyl-carrier-protein] C-acyltransferase (decarboxylating), EC 2.3.1.0
   Malonyl-acyl-carrierprotein- + 8-methyl-decanoyl-ACP => CO2 + ACP + 10-methyl-3-oxo-dodecanoyl-ACP  (cytosol)
   Genes: 767453_._3_._peg_._332 and 767453_._3_._peg_._336

118. 10-methyl-3-oxo-dodecanoyl-ACP:NADP+ oxidoreductase, EC 1.1.1.0
   NADPH + H+ + 10-methyl-3-oxo-dodecanoyl-ACP => NADP + 10-methyl-3-hydroxy-dodecanoyl-ACP  (cytosol)

119. 10-methyl-3-hydroxy-dodecanoyl-ACP hydro-lyase, EC 4.2.1.0
   10-methyl-3-hydroxy-dodecanoyl-ACP => H2O + 10-methyl-trans-dodec-2-enoyl-ACP  (cytosol)

120. 10-methyl-trans-dodec-2-enoyl-ACP:NAD+ oxidoreductase (A-specific), EC 1.3.1.0
   NADH + H+ + 10-methyl-trans-dodec-2-enoyl-ACP => NAD + 10-methyl-dodecanoyl-ACP  (cytosol)
   Genes: 767453_._3_._peg_._342

121. 10-methyl-dodecanoyl-ACP:malonyl-[acyl-carrier-protein] C-acyltransferase (decarboxylating), EC 2.3.1.0
   Malonyl-acyl-carrierprotein- + 10-methyl-dodecanoyl-ACP => CO2 + ACP + 12-methyl-3-oxo-tetra-decanoyl-ACP  (cytosol)
   Genes: 767453_._3_._peg_._332 and 767453_._3_._peg_._336

122. 12-methyl-3-oxo-tetra-decanoyl-ACP:NADP+ oxidoreductase, EC 1.1.1.0
   NADPH + H+ + 12-methyl-3-oxo-tetra-decanoyl-ACP => NADP + 12-methyl-3-hydroxy-tetra-decanoyl-ACP  (cytosol)

123. 12-methyl-3-hydroxy-tetra-decanoyl-ACP hydro-lyase, EC 4.2.1.0
   12-methyl-3-hydroxy-tetra-decanoyl-ACP => H2O + 12-methyl-trans-tetra-dec-2-enoyl-ACP  (cytosol)

124. 12-methyl-trans-tetra-dec-2-enoyl-ACP:NAD+ oxidoreductase (A-specific), EC 1.3.1.0
   NADH + H+ + 12-methyl-trans-tetra-dec-2-enoyl-ACP => NAD + 12-methyl-tetra-decanoyl-ACP  (cytosol)
   Genes: 767453_._3_._peg_._342

125. 12-methyl-tetra-decanoyl-ACP:malonyl-[acyl-carrier-protein] C-acyltransferase (decarboxylating), EC 2.3.1.0
   Malonyl-acyl-carrierprotein- + 12-methyl-tetra-decanoyl-ACP => CO2 + ACP + 14-methyl-3-oxo-hexa-decanoyl-ACP  (cytosol)
   Genes: 767453_._3_._peg_._332 and 767453_._3_._peg_._336

126. 14-methyl-3-oxo-hexa-decanoyl-ACP:NADP+ oxidoreductase, EC 1.1.1.0
   NADPH + H+ + 14-methyl-3-oxo-hexa-decanoyl-ACP => NADP + 14-methyl-3-hydroxy-hexa-decanoyl-ACP  (cytosol)

127. 14-methyl-3-hydroxy-hexa-decanoyl-ACP hydro-lyase, EC 4.2.1.0
   14-methyl-3-hydroxy-hexa-decanoyl-ACP => H2O + 14-methyl-trans-hexa-dec-2-enoyl-ACP  (cytosol)

128. 14-methyl-trans-hexa-dec-2-enoyl-ACP:NAD+ oxidoreductase (A-specific), EC 1.3.1.0
   NADH + H+ + 14-methyl-trans-hexa-dec-2-enoyl-ACP => NAD + 14-methyl-hexa-decanoyl-ACP  (cytosol)
   Genes: 767453_._3_._peg_._342

129. DNA replication
   => DNA replication  (cytosol)
   Genes: (767453_._3_._peg_._960 or 767453_._3_._peg_._961) and 767453_._3_._peg_._1 and 767453_._3_._peg_._1359 and 767453_._3_._peg_._1374 and 767453_._3_._peg_._1436 and 767453_._3_._peg_._1629 and 767453_._3_._peg_._2 and 767453_._3_._peg_._304 and 767453_._3_._peg_._310 and 767453_._3_._peg_._5 and 767453_._3_._peg_._6 and 767453_._3_._peg_._635 and 767453_._3_._peg_._8 and 767453_._3_._peg_._923 and 767453_._3_._peg_._928 and 767453_._3_._peg_._929 and 767453_._3_._peg_._938 and 767453_._3_._peg_._955 and 767453_._3_._peg_._959

130. ATP:guanidinoethyyl-methyl-phosphate phosphotransferase, EC 2.7.3.7
   ATP + Guanidinoethyl methyl phosphate <=> ADP + H+ + N'-Phosphoguanidinoethyl methyl phosphate  (cytosol)
   Genes: 767453_._3_._peg_._316

131. O-Succinylbenzoyl-CoA 1,4-dihydroxy-2-naphthoate-lyase, EC 4.1.3.36
   Succinylbenzoyl-CoA => CoA + 1-4-Dihydroxy-2-naphthoate  (cytosol)
   Genes: 767453_._3_._peg_._1068

132. ATP:D-ribose-5-phosphate 1-phosphotransferase, EC 2.7.1.18
   ATP + H+ + ribose-5-phosphate <=> ADP + Ribose 1,5-bisphosphate  (cytosol)
   Genes: 767453_._3_._peg_._468

133. isopentadecanoyl-lipoteichoic acid synthesis (n=24), linked, glucose substituted, EC 2.4.1.52
   24 UDP-glucose + Isopentadecanoyllipoteichoic acid (n=24), linked, unsubstituted <=> 24 UDP + Isopentadecanoyllipoteichoic acid (n=24), linked, glucose substituted  (cytosol)
   Genes: 767453_._3_._peg_._52 or 767453_._3_._peg_._53

134. rxn03463, EC 2.4.99.8
   CMP-N-acetylneuraminate + GT1a <=> CMP + H+ + GQ1  (cytosol)
   Genes: 767453_._3_._peg_._1383

135. Lactose galactohydrolase, EC 3.2.1.108, 3.2.1.23
   H2O + LACT <=> D-Glucose + Galactose  (cytosol)
   Genes: 767453_._3_._peg_._268 or 767453_._3_._peg_._269

136. Maltodextrin glucosidase (maltopentaose)
   H2O + Maltopentaose <=> D-Glucose + Maltotetraose  (cytosol)
   Genes: 767453_._3_._peg_._763

137. Maltodextrin glucosidase (maltohexaose)
   H2O + Maltohexaose <=> D-Glucose + Maltopentaose  (cytosol)
   Genes: 767453_._3_._peg_._763

138. Maltodextrin glucosidase (maltotetraose)
   H2O + Maltotetraose <=> D-Glucose + Amylotriose  (cytosol)
   Genes: 767453_._3_._peg_._763

139. D-glucose aldose-ketose-isomerase, EC 5.3.1.5
   D-Glucose <=> D-Fructose  (cytosol)
   Genes: 767453_._3_._peg_._1877 or 767453_._3_._peg_._450 or 767453_._3_._peg_._451

140. ATP:D-fructose 6-phosphotransferase, EC 2.7.1.1, 2.7.1.4
   ATP + D-Fructose <=> ADP + H+ + D-fructose-6-phosphate  (cytosol)
   Genes: 767453_._3_._peg_._1876

141. ITP:D-fructose-6-phosphate 1-phosphotransferase, EC 2.7.1.11
   ITP + D-fructose-6-phosphate <=> H+ + IDP + D-fructose-1,6-bisphosphate  (cytosol)
   Genes: 767453_._3_._peg_._1469 or 767453_._3_._peg_._1702

142. UTP:D-fructose-6-phosphate 1-phosphotransferase, EC 2.7.1.11
   UTP + D-fructose-6-phosphate <=> UDP + H+ + D-fructose-1,6-bisphosphate  (cytosol)
   Genes: 767453_._3_._peg_._1469 or 767453_._3_._peg_._1702